Organism: Bos taurus
Category: Metabolite Pathway / Metabolic
Propagated by homology from SMP0021970

Summary:
A triglyceride (TG, triacylglycerol, TAG, or triacylglyceride) is an ester derived from glycerol and three fatty acids. Triglycerides are the main constituents of body fat in humans and other animals, as well as vegetable fat. They are also present in the blood to enable the bidirectional transference of adipose fat and blood glucose from the liver, and are a major component of human skin oils. (Wikipedia) De novo biosynthesis of triglycerides is also known as the phosphatidic acid pathway, and it is mainly associated with the liver and adipose tissue. All membrane-localized enzymes are coloured dark green in the image. First, dihydroxyacetone phosphate (or glycerone phosphate) from glycolysis is used by the cytosolic enzyme glycerol-3-phosphate dehydrogenase [NAD(+)] to synthesize sn-glycerol 3-phosphate. Second, the mitochondrial outer membrane enzyme glycerol-3-phosphate acyltransferase esterifies an acyl-group to the sn-1 position of sn-glycerol 3-phosphate to form 1-acyl-sn-glycerol 3-phosphate (lysophosphatidic acid or LPA). The next three steps are localized to the endoplasmic reticulum membrane. The enzyme 1-acyl-sn-glycerol-3-phosphate acyltransferase converts LPA into phosphatidic acid (1,2-diacyl-sn-glycerol 3-phosphate) by esterifying an acyl-group to the sn-2 position of the glycerol backbone. Next, magnesium-dependent phosphatidate phosphatase catalyzes the conversion of phosphatidic acid into diacylglycerol. Last, the enzyme diacylglycerol O-acyltransferase synthesizes triacylglycerol from diacylglycerol and a fatty acyl-CoA.

Proteins:
Glycerol-3-phosphate dehydrogenase [NAD(+)], cytoplasmic (GPD1, Q5EA88)

Metabolites:
Arachidonyl-CoA; cis-Vaccenoyl-CoA; Coenzyme A; DG(18:1(11Z)/20:4(5Z,8Z,11Z,14Z)/0:0); Dihydroxyacetone phosphate; Glycerol 3-phosphate; Hydrogen Ion; LysoPA(18:1(11Z)/0:0); NAD; NADH; PA(18:1(11Z)/20:4(5Z,8Z,11Z,14Z)); Phosphate; Stearidonoyl-CoA; TG(18:1(11Z)/20:4(5Z,8Z,11Z,14Z)/18:4(6Z,9Z,12Z,15Z)); Water

Reactions among these elements:
1. Dihydroxyacetone phosphate + NADH => Glycerol 3-phosphate + NAD; catalysed by Glycerol-3-phosphate dehydrogenase [NAD(+)], cytoplasmic (GPD1)
2. cis-Vaccenoyl-CoA + Glycerol 3-phosphate => Coenzyme A + LysoPA(18:1(11Z)/0:0); catalysed by Glycerol-3-phosphate acyltransferase (GNPAT), glycerol-3-phosphate acyltransferase
3. LysoPA(18:1(11Z)/0:0) + Arachidonyl-CoA => Coenzyme A + PA(18:1(11Z)/20:4(5Z,8Z,11Z,14Z)); catalysed by 1-Acyl-sn-glycerol-3-phosphate acyltransferase (AGPAT1)
4. PA(18:1(11Z)/20:4(5Z,8Z,11Z,14Z)) + Water => DG(18:1(11Z)/20:4(5Z,8Z,11Z,14Z)/0:0) + Phosphate; catalysed by Phosphatidate phosphatase
5. DG(18:1(11Z)/20:4(5Z,8Z,11Z,14Z)/0:0) + Stearidonoyl-CoA => TG(18:1(11Z)/20:4(5Z,8Z,11Z,14Z)/18:4(6Z,9Z,12Z,15Z)) + Coenzyme A; catalysed by Diacylglycerol O-acyltransferase

References:
PMID 16305752, PMID 16276094, PMID 11860120, PMID 19393038, PMID 11827942, PMID 12077321

Pathway: De Novo Triacylglycerol Biosynthesis TG(18:1(11Z)/20:4(5Z,8Z,11Z,14Z)/18:4(6Z,9Z,12Z,15Z)) (SMP0154879)